RNA polymerase - Clostridium sp. SY8519
KEGG pathway cls03020
Organism: Clostridium sp. SY8519 (Prokaryotes > Bacteria > Clostridia > Clostridium)
Projected from a reference pathway through KEGG orthologs, so not all of it need apply to this organism.
Only part of this genome's gene assignments is listed here.
Class: Genetic Information Processing > Transcription

Genes:
* RpoA (CXIVA_18170): DNA-directed RNA polymerase alpha subunit [K03040; EC 2.7.7.6]
* CXIVA_02970: hypothetical protein [K03043; EC 2.7.7.6]
* CXIVA_02960: hypothetical protein [K03046; EC 2.7.7.6]
* CXIVA_22910: hypothetical protein [K03060; EC 2.7.7.6]
